One subsystem of E. coli pgi16h (JBEI/jqmm), a genome-scale metabolic model of Escherichia coli str. K-12 substr. MG1655: 7 reactions and 21 genes.

1. Acetate kinase, EC 2.7.2.1, 2.7.2.15
   Acetate + ATP <-> Acetyl phosphate + ADP  (cytosol)
   Genes: ackA or purT or tdcD

2. Phosphotransacetylase, EC 2.3.1.8
   Acetyl CoA + Phosphate <-> Acetyl phosphate + CoA  (cytosol)
   Genes: pta or eutD

3. Acetyl-CoA synthetase, EC 6.2.1.1
   Acetate + ATP + CoA -> Acetyl CoA + AMP + Diphosphate  (cytosol)
   Genes: acs

4. Acetaldehyde dehydrogenase
   Acetyl CoA + 2 H + 2 Nicotinamide adenine dinucleotide reduced -> CoA + Ethanol + 2 NAD+  (cytosol)
   Genes: adhE

5. D-lactate dehydrogenase, EC 1.1.1.28
   D Lactate + NAD+ <-> H + Nicotinamide adenine dinucleotide reduced + Pyruvate  (cytosol)
   Genes: dld or ldhA

6. Pyruvate formate lyase, EC 2.3.1.54
   CoA + Pyruvate -> Acetyl CoA + Formate  (cytosol)
   Genes: (pflD and pflC) or tdcE or (pflA and pflB)

7. Formate-hydrogen lyase
   Formate + H -> CO2 + H2  (cytosol)
   Genes: fdhF and (hycG and hycF and hycE and hycD and hycC and hycB)

Genes: ackA, purT, tdcD, acs, adhE, fdhF, hycG, hycF, hycE, hycD, hycC, hycB, dld, ldhA, pflD, pflC, tdcE, pflA, pflB, pta, eutD

Subsystem: Pyruvate Metabolism